GCA_900537995.1 (dienerlab/2026_strain_course): pentose phosphate pathway (non-oxidative branch)
Organism: an organism or community that the file does not name
3 reactions and 2 genes.

1. D-Ribulose-5-phosphate 3-epimerase (rxn01116_c0), EC 5.1.3.1
   D-Ribulose5-phosphate <=> D-Xylulose5-phosphate  (cytosol)
   Genes: LR027880_1_1382

2. sedoheptulose-7-phosphate:D-glyceraldehyde-3-phosphate glyceronetransferase (rxn01333_c0), EC 2.2.1.2
   Glyceraldehyde3-phosphate + Sedoheptulose7-phosphate <=> D-fructose-6-phosphate + D-Erythrose4-phosphate  (cytosol)
   Genes: LR027880_1_1266

3. Ribulose Phosphate 3 Epimerase (rxn33862_c0), EC 5.1.3.1
   L-ribulose-5-phosphate <=> L-Xylulose 5-phosphate  (cytosol)
   Genes: LR027880_1_1382